Glycine and Serine Metabolism in an organism or community that the file does not name
Subsystem of NT5038 (franciscozorrilla/melanie_screen_GEMs), a genome-scale metabolic model of an organism or community that the file does not name. It holds 9 reactions and 11 genes.
The model file names no subsystems; reactions are grouped by the subsystem or pathway that their identifiers have in BiGG, VMH, KEGG or MetaCyc, so a group may be only a fragment of its pathway.

reaction | equation | compartment | EC | gene rule | PMID
D-serine dehydrogenase | NADP+ + D-Serine <-> 2-Aminomalonate semialdehyde + H+ + NADPH | cytosol | - | NZ_LR793266_1_630 | -
L-serine dehydrogenase | NADP+ + L-Serine <-> 2-Aminomalonate semialdehyde + H+ + NADPH | cytosol | 1.1.1.276 | NZ_LR793266_1_630 or NZ_LR793266_1_738 | -
Glycerate kinase | ATP + (R)-Glycerate -> D-Glycerate 2-phosphate + ADP + H+ | cytosol | 2.7.1.31 | NZ_LR793266_1_538 | -
Phosphoglycerate dehydrogenase | 3-Phospho-D-glycerate + NAD+ -> 3-Phosphohydroxypyruvate + H+ + NADH | cytosol | 1.1.1.95 | NZ_LR793266_1_1394 | -
Phosphoserine transaminase | 3-Phosphohydroxypyruvate + L-Glutamate -> 2-Oxoglutarate + O-Phospho-L-serine | cytosol | 2.6.1.52 | NZ_LR793266_1_1396 | -
Phosphoserine phosphatase (L-serine) | H2O + O-Phospho-L-serine -> Phosphate + L-Serine | cytosol | 3.1.3.3 | NZ_LR793266_1_1386 or NZ_LR793266_1_86 | -
Glycine hydroxymethyltransferase, reversible | L-Serine + 5,6,7,8-Tetrahydrofolate <-> Glycine + H2O + 5,10-Methylenetetrahydrofolate | cytosol | 2.1.2.1 | NZ_LR793266_1_1085 | -
Glycine C-acetyltransferase | Acetyl-CoA + Glycine <-> L-2-Amino-3-oxobutanoate + CoA | cytosol | 2.3.1.37 | NZ_LR793266_1_1790 | -
L-serine deaminase | L-Serine -> Ammonium + Pyruvate | cytosol | 4.3.1.19 | NZ_LR793266_1_1127 and NZ_LR793266_1_1128 | -

Genes: NZ_LR793266_1_630, NZ_LR793266_1_1085, NZ_LR793266_1_1790, NZ_LR793266_1_538, NZ_LR793266_1_738, NZ_LR793266_1_1394, NZ_LR793266_1_1396, NZ_LR793266_1_1386, NZ_LR793266_1_86, NZ_LR793266_1_1127, NZ_LR793266_1_1128